One subsystem of SRR9206047.asm1 (Gibbons-Lab/2021_microbiome_course_data), a genome-scale metabolic model of an organism or community that the file does not name: 15 reactions and 18 genes.
The model file names no subsystems; reactions are grouped by the subsystem or pathway that their identifiers have in BiGG, VMH, KEGG or MetaCyc, so a group may be only a fragment of its pathway.

- D-Glucose 6-phosphate + NADP+ <-> 6-phospho-D-glucono-1,5-lactone + H+ + NADPH in the cytosol. Glucose 6-phosphate dehydrogenase (EC 1.1.1.363, 1.1.1.49), encoded by k141_66_52.
- 6-phospho-D-glucono-1,5-lactone + H2O -> 6-Phospho-D-gluconate + H+ in the cytosol. 6-phosphogluconolactonase (EC 3.1.1.31), encoded by k141_126_86 or k141_181_130 or k141_185_11 or k141_66_52 or k141_66_53.
- 6-Phospho-D-gluconate -> 2-Dehydro-3-deoxy-D-gluconate 6-phosphate + H2O in the cytosol. 6-phosphogluconate dehydratase (EC 4.2.1.12), encoded by k141_176_244.
- 2-Dehydro-3-deoxy-D-gluconate 6-phosphate -> Glyceraldehyde 3-phosphate + Pyruvate in the cytosol. 2-dehydro-3-deoxy-phosphogluconate aldolase (EC 4.1.2.14, 4.1.2.55), encoded by k141_16_4.
- Glyceraldehyde 3-phosphate + Sedoheptulose 7-phosphate <-> D-Erythrose 4-phosphate + D-Fructose 6-phosphate in the cytosol. Transaldolase (EC 2.2.1.2), encoded by k141_135_3.
- Sedoheptulose 1,7-bisphosphate <-> Dihydroxyacetone phosphate + D-Erythrose 4-phosphate in the cytosol. Sedoheptulose 1,7-bisphosphate D-glyceraldehyde-3-phosphate-lyase (EC 4.1.2.13), encoded by k141_139_32.
- D-Erythrose 4-phosphate + D-Xylulose 5-phosphate <-> D-Fructose 6-phosphate + Glyceraldehyde 3-phosphate in the cytosol. Transketolase (EC 2.2.1.1), encoded by k141_33_64.
- Alpha-D-Ribose 5-phosphate + D-Xylulose 5-phosphate <-> Glyceraldehyde 3-phosphate + Sedoheptulose 7-phosphate in the cytosol. Transketolase (EC 2.2.1.1), encoded by k141_33_64.
- ATP + Sedoheptulose 7-phosphate -> ADP + H+ + Sedoheptulose 1,7-bisphosphate in the cytosol. Phosphofructokinase (s7p) (EC 2.7.1.11), encoded by k141_173_62 or k141_176_229.
- H2O + Sedoheptulose 1,7-bisphosphate -> Phosphate + Sedoheptulose 7-phosphate in the cytosol. Sedoheptulose-bisphosphatase (EC 3.1.3.11, 3.1.3.37), encoded by k141_66_45.
- 6-Phospho-D-gluconate + NADP+ -> CO2 + NADPH + D-Ribulose 5-phosphate in the cytosol. Phosphogluconate dehydrogenase (EC 1.1.1.351, 1.1.1.44), encoded by k141_66_51.
- D-Ribulose 5-phosphate <-> D-Xylulose 5-phosphate in the cytosol. Ribulose 5-phosphate 3-epimerase (EC 5.1.3.1), encoded by k141_81_11.
- Alpha-D-Ribose 5-phosphate <-> D-Ribulose 5-phosphate in the cytosol. Ribose-5-phosphate isomerase (EC 5.3.1.6), encoded by k141_176_26 or k141_33_63.
- D-Glucose 6-phosphate <-> Beta D glucose 6 phosphate in the cytosol. Glucose 6 phosphate isomerase (EC 5.1.3.15, 5.3.1.9), encoded by k141_176_289.
- Beta D glucose 6 phosphate + NADP+ -> 6-phospho-D-glucono-1,5-lactone + H+ + NADPH in the cytosol. Beta-D-Glucose-6-phosphate NADP+ 1-oxoreductase (EC 1.1.1.363, 1.1.1.49), encoded by k141_66_52.

Subsystem: Pentose phosphate pathway